A KEGG organism pathway
Organism: Sporosarcina sp. FA9 (Prokaryotes > Bacteria > Bacilli > Sporosarcina)
Derived from the reference map by orthology, which does not show that the pathway is active here.
Only part of this genome's gene assignments is listed here.

Reactions
L-Glutamate => gamma-L-Glutamyl-L-cysteine. ATP + L-Glutamate + L-Cysteine <=> ADP + Orthophosphate + gamma-L-Glutamyl-L-cysteine (R00894, EC 6.3.2.2). Catalysed by glutamate---cysteine ligase / glutathione synthase: gshAB (ACP8HH_16200).
gamma-L-Glutamyl-L-cysteine => Glutathione. ATP + gamma-L-Glutamyl-L-cysteine + Glycine <=> ADP + Orthophosphate + Glutathione (R00497, EC 6.3.2.3). Catalysed by glutamate---cysteine ligase / glutathione synthase: gshAB.
NADP+ => NADPH. Isocitrate + NADP+ <=> 2-Oxoglutarate + CO2 + NADPH + H+ (R00267, EC 1.1.1.42). Catalysed by isocitrate dehydrogenase: icd (ACP8HH_11645).

This pathway is Glutathione metabolism - Sporosarcina sp. FA9.
KEGG pathway spoq00480
Class: Metabolism > Metabolism of other amino acids
